A KEGG organism pathway
Organism: Methylobacterium sp. AMS5 (Prokaryotes > Bacteria > Alphaproteobacteria > Methylobacterium)
Derived from the reference map by orthology, which does not show that the pathway is active here.

Reaction sequence 1 (genes listed for only part of it):
1. UDP-N-acetyl-alpha-D-glucosamine => UDP-3-O-(3-hydroxytetradecanoyl)-N-acetylglucosamine. (3R)-3-Hydroxytetradecanoyl-[acyl-carrier protein] + UDP-N-acetyl-alpha-D-glucosamine <=> Acyl-carrier protein + UDP-3-O-(3-hydroxytetradecanoyl)-N-acetylglucosamine (R04567, EC 2.3.1.129). Catalysed by UDP-N-acetylglucosamine acyltransferase: Y590_23925.
2. UDP-3-O-(3-hydroxytetradecanoyl)-N-acetylglucosamine => UDP-3-O-(3-hydroxytetradecanoyl)-D-glucosamine. UDP-3-O-(3-hydroxytetradecanoyl)-N-acetylglucosamine + H2O <=> UDP-3-O-(3-hydroxytetradecanoyl)-D-glucosamine + Acetate (R04587, EC 3.5.1.108). Catalysed by UDP-3-O-[3-hydroxymyristoyl] N-acetylglucosamine deacetylase: Y590_14295.
3. UDP-3-O-(3-hydroxytetradecanoyl)-D-glucosamine => UDP-2,3-bis(3-hydroxytetradecanoyl)glucosamine. UDP-3-O-(3-hydroxytetradecanoyl)-D-glucosamine + (3R)-3-Hydroxytetradecanoyl-[acyl-carrier protein] <=> UDP-2,3-bis(3-hydroxytetradecanoyl)glucosamine + Acyl-carrier protein (R04550, EC 2.3.1.191). Catalysed by UDP-3-O-[3-hydroxymyristoyl] glucosamine N-acyltransferase: Y590_09930.
4. UDP-2,3-bis(3-hydroxytetradecanoyl)glucosamine => Lipid X. UDP-2,3-bis(3-hydroxytetradecanoyl)glucosamine + H2O <=> UMP + Lipid X (R04549, EC 3.6.1.54). Catalysed by UDP-2,3-diacylglucosamine hydrolase: Y590_23930.
5. UDP-2,3-bis(3-hydroxytetradecanoyl)glucosamine + Lipid X => Lipid A disaccharide. UDP-2,3-bis(3-hydroxytetradecanoyl)glucosamine + Lipid X <=> UDP + Lipid A disaccharide (R04606, EC 2.4.1.182). Catalysed by lipid-A-disaccharide synthase: Y590_23935.
6. Lipid A disaccharide => 2,3,2'3'-Tetrakis(3-hydroxytetradecanoyl)-D-glucosaminyl-1,6-beta-D-glucosamine 1,4'-bisphosphate. ATP + Lipid A disaccharide <=> ADP + 2,3,2'3'-Tetrakis(3-hydroxytetradecanoyl)-D-glucosaminyl-1,6-beta-D-glucosamine 1,4'-bisphosphate (R04657, EC 2.7.1.130). Catalysed by tetraacyldisaccharide 4'-kinase: Y590_14390.
7. 2,3,2'3'-Tetrakis(3-hydroxytetradecanoyl)-D-glucosaminyl-1,6-beta-D-glucosamine 1,4'-bisphosphate => 3-Deoxy-D-manno-octulosonyl-lipid IV(A). 2,3,2'3'-Tetrakis(3-hydroxytetradecanoyl)-D-glucosaminyl-1,6-beta-D-glucosamine 1,4'-bisphosphate + CMP-3-deoxy-D-manno-octulosonate <=> 3-Deoxy-D-manno-octulosonyl-lipid IV(A) + CMP (R04658, EC 2.4.99.12). Catalysed by 3-deoxy-D-manno-octulosonic-acid transferase: Y590_14395.
8. 3-Deoxy-D-manno-octulosonyl-lipid IV(A) => KDO2-lipid IVA. 3-Deoxy-D-manno-octulosonyl-lipid IV(A) + CMP-3-deoxy-D-manno-octulosonate <=> KDO2-lipid IVA + CMP (R05074, EC 2.4.99.13). Catalysed by 3-deoxy-D-manno-octulosonic-acid transferase: Y590_14395.
9. KDO2-lipid IVA => Lauroyl-KDO2-lipid IV(A). Dodecanoyl-[acyl-carrier protein] + KDO2-lipid IVA <=> Lauroyl-KDO2-lipid IV(A) + Acyl-carrier protein (R05146, EC 2.3.1.241). Catalysed by Kdo2-lipid IVA lauroyltransferase/acyltransferase: Y590_17045.
10. Lauroyl-KDO2-lipid IV(A) => KDO2-lipid A. Reaction R05075. No gene is listed for this step.

Further reactions:
Lipid IVB => Deacyl-lipid IVB. Lipid IVB + H2O <=> Deacyl-lipid IVB + (R)-3-Hydroxymyristic acid (R12198, EC 3.1.1.-). Catalysed by lipid A 3-O-deacylase: Y590_07200.
2,3,2'3'-Tetrakis(3-hydroxytetradecanoyl)-D-glucosaminyl-1,6-beta-D-glucosamine 1,4'-bisphosphate => Deacyl-lipid IVA. 2,3,2'3'-Tetrakis(3-hydroxytetradecanoyl)-D-glucosaminyl-1,6-beta-D-glucosamine 1,4'-bisphosphate + H2O <=> Deacyl-lipid IVA + (R)-3-Hydroxymyristic acid (R12199, EC 3.1.1.-). Catalysed by lipid A 3-O-deacylase: Y590_07200.
Octadecanoyl-[acyl-carrier protein] + H. pylori KDO2-lipid IVA <=> Stearoyl-KDO2-lipid IVA + Acyl-carrier protein (R12193, EC 2.3.1.-). Catalysed by Kdo2-lipid IVA lauroyltransferase/acyltransferase: Y590_17045.
3-Deoxy-D-manno-octulosonyl-lipid IV(A) + CMP-3-deoxy-D-manno-octulosonate <=> Di[3-deoxy-D-manno-octulosonyl]-lipid IV(A) + CMP (R06285, EC 2.4.99.13). Catalysed by 3-deoxy-D-manno-octulosonic-acid transferase: Y590_14395.

The pathway described above: Lipopolysaccharide biosynthesis - Methylobacterium sp. AMS5
KEGG pathway meta00540
Class: Metabolism > Glycan biosynthesis and metabolism

Lipopolysaccharide (LPS) is the major component of the outer membrane of Gram-negative bacteria consisting of three domains: a hydrophobic anchor called lipid A, a non-repeating core oligosaccharide (OS) and a repetitive glycan polymer called O-antigen or O-polysaccharide (O-PS). The enzymes for the biosynthesis of lipid A are well conserved among Gram-negative bacterial species. The core OS connecting lipid A with O-antigen is divided into inner and outer parts. Five core types, K-12 and R1-R4, are identified in Escherichia coli, with the common inner part composed of Kdo (ketodeoxyoctulosonic acid) and Hep (heptose) residues and the outer part made of various sugar residues. O-antigen is the most variable part used for serotyping of pathogenic Escherichia coli, where about 170 types are known. All three domains are involved in toxicity, pathogenicity, antimicrobial resistance and other activities.
